Linoleic acid metabolism in Helicobacter pylori Shi417
Subsystem of Path2Models BMID000000142605, a genome-scale metabolic model of Helicobacter pylori Shi417. It holds 1 reaction and 1 gene.
The model assigns no subsystems; reactions are grouped by the KEGG pathway of their KEGG reaction, so a group may be only a fragment of its pathway. Arrows are two-way because the pipeline did not curate directions.

1. Phosphatidylcholine 2-acylhydrolase (MNXR48787_i), EC 3.1.1.4
   linoleate + 1-acylglycerophosphocholine ⇌ a 1,2-diacyl-sn-glycero-3-phosphocholine + H2O  (intracellular)
   Genes: HPSH417_02380